Path2Models BMID000000140916: genome-scale metabolic model of Pyrococcus kodakaraensis (strain ATCC BAA-918 / JCM 12380 / KOD1)
Generated automatically from KEGG and MetaCyc with the SuBliMinaL Toolbox for the Path2Models project (PMID 24180668). The file also holds 964 placeholder transport steps without genes, one for each metabolite, which are not listed.

The model has 870 reactions, 1867 metabolites and 843 genes. Metabolites by compartment: intracellular 917, extracellular 917, biomass 33.
The model assigns no subsystems; reactions are grouped by the KEGG pathway of their KEGG reaction, so a group may be only a fragment of its pathway. Arrows are two-way because the pipeline did not curate directions.

Subsystems (reactions, genes):
- Reactions with no subsystem: 272, 231
- Purine metabolism: 67, 143
- Pyrimidine metabolism: 52, 61
- Glycolysis / Gluconeogenesis: 39, 60
- Arginine and proline metabolism: 36, 47
- Cysteine and methionine metabolism: 32, 32
- Phenylalanine, tyrosine and tryptophan biosynthesis: 27, 41
- Glycine, serine and threonine metabolism: 26, 47
- Glyoxylate and dicarboxylate metabolism: 25, 22
- Alanine, aspartate and glutamate metabolism: 25, 42
- Aminoacyl-tRNA biosynthesis: 25, 46
- Methane metabolism: 24, 48
- Pentose phosphate pathway: 24, 34
- Pyruvate metabolism: 24, 45
- Amino sugar and nucleotide sugar metabolism: 24, 30
- Carbon fixation pathways in prokaryotes: 19, 44
- Citrate cycle (TCA cycle): 18, 26
- Carbon fixation in photosynthetic organisms: 17, 28
- One carbon pool by folate: 17, 13
- Lysine biosynthesis: 16, 20
- Nicotinate and nicotinamide metabolism: 16, 20
- Riboflavin metabolism: 13, 16
- Porphyrin and chlorophyll metabolism: 13, 15
- Folate biosynthesis: 12, 13
- Fructose and mannose metabolism: 11, 17
- Starch and sucrose metabolism: 11, 13
- Terpenoid backbone biosynthesis: 11, 11
- Histidine metabolism: 10, 19
- Glycerophospholipid metabolism: 10, 9
- Pantothenate and CoA biosynthesis: 10, 13
- Galactose metabolism: 9, 13
- Butanoate metabolism: 9, 17
- Fatty acid biosynthesis: 9, 3
- Valine, leucine and isoleucine degradation: 9, 23
- Nitrogen metabolism: 9, 13
- Propanoate metabolism: 8, 14
- Cyanoamino acid metabolism: 8, 9
- Thiamine metabolism: 8, 8
- Fatty acid degradation: 6, 6
- Tyrosine metabolism: 6, 9
- Selenocompound metabolism: 6, 6
- Valine, leucine and isoleucine biosynthesis: 6, 5
- Inositol phosphate metabolism: 5, 6
- Ubiquinone and other terpenoid-quinone biosynthesis: 5, 10
- Biotin metabolism: 5, 4
- Sulfur metabolism: 4, 4
- Isoquinoline alkaloid biosynthesis: 4, 7
- Phenylalanine metabolism: 4, 7
- Streptomycin biosynthesis: 4, 7
- Chloroalkane and chloroalkene degradation: 4, 4
- Lysine degradation: 3, 3
- Taurine and hypotaurine metabolism: 3, 8
- D-Glutamine and D-glutamate metabolism: 3, 12
- Glutathione metabolism: 3, 2
- beta-Alanine metabolism: 3, 5
- Tropane, piperidine and pyridine alkaloid biosynthesis: 3, 7
- N-Glycan biosynthesis: 3, 4
- Glycerolipid metabolism: 3, 3
- Biosynthesis of unsaturated fatty acids: 2, 1
- Synthesis and degradation of ketone bodies: 2, 2
- Benzoate degradation: 2, 2
- Novobiocin biosynthesis: 2, 7
- Naphthalene degradation: 2, 2
- Aminobenzoate degradation: 2, 2
- Vitamin B6 metabolism: 2, 4
- Lipoic acid metabolism: 2, 1
- Sphingolipid metabolism: 2, 1
- Retinol metabolism: 2, 2
- Atrazine degradation: 2, 4
- Fatty acid elongation: 1, 1
- Tryptophan metabolism: 1, 1
- Betalain biosynthesis: 1, 1
- Benzoxazinoid biosynthesis: 1, 4
- Polyketide sugar unit biosynthesis: 1, 2
- Chlorocyclohexane and chlorobenzene degradation: 1, 1
- Various types of N-glycan biosynthesis: 1, 2
- Phenylpropanoid biosynthesis: 1, 1
- Biosynthesis of ansamycins: 1, 2
- Nitrotoluene degradation: 1, 3
- Butirosin and neomycin biosynthesis: 1, 4
- Glucosinolate biosynthesis: 1, 0

Biomass reaction BIOMASS_REACTION: glycine + L-tyrosine zwitterion + L-aspartate(1-) + L-lysinium(1+) + L-threonine zwitterion + L-isoleucine zwitterion + L-leucine zwitterion + L-valine zwitterion + L-argininium(1+) + L-asparagine zwitterion + glutamate(1-) + L-glutamine zwitterion + L-proline + L-histidine zwitterion + L-alanine zwitterion + L-serine + L-cysteine zwitterion + L-methionine zwitterion + L-phenylalanine + L-tryptophan zwitterion + AMP + GMP(3-) + CMP + UMP(2-) + dAMP + dGMP(2-) + dCMP(2-) + dTMP + glycogen + ATP => ADP + phosphate + biomass